# Nitrogen cycle - Staphylococcus aureus RF122
KEGG pathway sab01310
Organism: Staphylococcus aureus RF122 (Prokaryotes > Bacteria > Bacilli > Staphylococcus)
Projected from a reference pathway through KEGG orthologs, so not all of it need apply to this organism.
Class: Pathway map

Dissimilatory nitrate reduction, nitrate => ammonia (module M00530, partly present):
1) Nitrate => Nitrite. Nitrite + Acceptor + H2O <=> Nitrate + Reduced acceptor (R00798, EC 1.7.99.-). Catalysed by nitrate reductase / nitrite oxidoreductase, alpha subunit: narG (SAB2276c); nitrate reductase / nitrite oxidoreductase, beta subunit: narH (SAB2275c); nitrate reductase gamma subunit: narI (SAB2273c). Alternatively: Nitrate + Hydroquinone <=> Nitrite + Quinone + H2O (R09497, EC 1.7.5.1). Catalysed by nitrate reductase / nitrite oxidoreductase, alpha subunit: narG; nitrate reductase / nitrite oxidoreductase, beta subunit: narH; nitrate reductase gamma subunit: narI.
2) Nitrite => Ammonia. Ammonia + 3 NAD+ + 2 H2O <=> Nitrite + 3 NADH + 3 H+ (R00787, EC 1.7.1.4). Catalysed by nitrite reductase [NAD(P)H] small subunit: nasE (SAB2279c); nitrite reductase [NAD(P)H] large subunit: nasD (SAB2280c).
